Folate biosynthesis in an organism or community that the file does not name
Subsystem of GCF_964063395.1_Pediococcus_parvulus_F2-sp2-RGJ_protein_gapfilled_noO2_appliedMedium (Shinzen31/content), a genome-scale metabolic model of an organism or community that the file does not name. It holds 12 reactions and 7 genes.
The model file names no subsystems; reactions are grouped by the subsystem or pathway that their identifiers have in BiGG, VMH, KEGG or MetaCyc, so a group may be only a fragment of its pathway.

reaction | equation | compartment | EC | gene rule | PMID
rxn00302_c0: GTP 8,9-hydrolase | GTP + H2O → Formamidopyrimidine nucleoside triphosphate | cytosol | 3.5.4.16 | WP_057785008.1 | -
rxn03419_c0: formamidopyrimidine nucleoside triphosphate amidohydrolase | H2O + Formamidopyrimidine nucleoside triphosphate ⇌ Formate + H+ + 2,5-Diaminopyrimidine nucleoside triphosphate | cytosol | 3.5.4.16 | WP_057785008.1 | -
rxn03421_c0: 2,5-Diaminopyrimidine nucleoside triphosphate mutase | 2,5-Diaminopyrimidine nucleoside triphosphate ⇌ 2,5-Diamino-6-(5'-triphosphoryl-3',4'-trihydroxy-2'-oxopentyl)- amino-4-oxopyrimidine | cytosol | 3.5.4.16 | WP_057785008.1 | -
rxn03174_c0: 2-Amino-4-hydroxy-6-(erythro-1,2,3-trihydroxypropyl) dihydropteridine triphosphate hydrolase | 2,5-Diamino-6-(5'-triphosphoryl-3',4'-trihydroxy-2'-oxopentyl)- amino-4-oxopyrimidine → H2O + 7,8-Dihydroneopterin 3'-triphosphate | cytosol | 3.5.4.16 | WP_057785008.1 or WP_057782257.1 | -
rxn02504_c0: 2-amino-4-hydroxy-6-(D-erythro-1,2,3-trihydroxypropyl)-7,8-dihydropteridine glycolaldehyde-lyase | Dihydroneopterin ⇌ Glycolaldehyde + 6-hydroxymethyl dihydropterin | cytosol | 4.1.2.25 | WP_084254361.1 | -
rxn02200_c0: 2-amino-4-hydroxy-6-hydroxymethyl-7,8-dihydropteridine:4-aminobenzoate 2-amino-4-hydroxydihydropteridine-6-methenyltransferase | ABEE + 6-hydroxymethyl dihydropterin ⇌ H2O + Dihydropteroate | cytosol | 2.5.1.15 | WP_057785009.1 or WP_367369727.1 | -
rxn01603_c0: 7,8-dihydropteroate:L-glutamate ligase (ADP-forming) | ATP + L-Glutamate + Dihydropteroate → ADP + Phosphate + H+ + Dihydrofolate | cytosol | 6.3.2.12, 6.3.2.17 | (WP_260274700.1 or WP_260266835.1) and (WP_260274700.1 or WP_260266835.1) | -
rxn02503_c0: ATP:2-amino-4-hydroxy-6-hydroxymethyl-7,8-dihydropteridine 6'-pyrophosphotransferase | ATP + 6-hydroxymethyl dihydropterin → AMP + H+ + 2-Amino-4-hydroxy-6-hydroxymethyl-7-8-dihydropteridinediphosphate | cytosol | 2.7.6.3 | WP_057785009.1 | -
rxn02201_c0: 2-amino-4-hydroxy-6-hydroxymethyl-7,8-dihydropteridine-diphosphate:4-aminobenzoate 2-amino-4-hydroxydihydropteridine-6-methenyltransferase | 2-Amino-4-hydroxy-6-hydroxymethyl-7-8-dihydropteridinediphosphate + ABEE → PPi + H+ + Dihydropteroate | cytosol | 2.5.1.15 | WP_057785009.1 or WP_367369727.1 | -
rxn15454_c0: Tetrahydrofolyl-[Glu](n):L-glutamate gamma-ligase (ADP-forming) | ATP + L-Glutamate ⇌ ADP + Phosphate + THF-L-glutamate | cytosol | 6.3.2.17 | - | -
rxn06628_c0: tetrahydropteroyl-poly-gamma-glutamate gamma-glutamylhydrolase | THF-L-glutamate ⇌ Tetrahydrofolate + Poly-L-glutamate | cytosol | 3.4.19.9 | - | -
rxn00689_c0: Tetrahydrofolate:L-glutamate gamma-ligase (ADP-forming) | ATP + L-Glutamate + Tetrahydrofolate → ADP + Phosphate + H+ + THF-L-glutamate | cytosol | 6.3.2.17 | WP_260274700.1 or WP_260266835.1 | -